Cardiolipin Biosynthesis CL(18:2(9Z,12Z)/16:1(9Z)/18:2(9Z,12Z)/18:2(9Z,11Z)) (SMP0217097)

Organism: Homo sapiens
Category: Metabolite Pathway / Metabolic

Summary
Cardiolipin (CL) is an important component of the inner mitochondrial membrane where it constitutes about 20% of the total lipid composition. It is essential for the optimal function of numerous enzymes that are involved in mitochondrial energy metabolism (Wikipedia). Cardiolipin biosynthesis occurs mainly in the mitochondria, but there also exists an alternative synthesis route for CDP-diacylglycerol that takes place in the endoplasmic reticulum. This second route may supplement this pathway. All membrane-localized enzymes are coloured dark green in the image. First, dihydroxyacetone phosphate (or glycerone phosphate) from glycolysis is used by the cytosolic enzyme glycerol-3-phosphate dehydrogenase [NAD(+)] to synthesize sn-glycerol 3-phosphate. Second, the mitochondrial outer membrane enzyme glycerol-3-phosphate acyltransferase esterifies an acyl-group to the sn-1 position of sn-glycerol 3-phosphate to form 1-acyl-sn-glycerol 3-phosphate (lysophosphatidic acid or LPA). Third, the enzyme 1-acyl-sn-glycerol-3-phosphate acyltransferase converts LPA into phosphatidic acid (PA or 1,2-diacyl-sn-glycerol 3-phosphate) by esterifying an acyl-group to the sn-2 position of the glycerol backbone. PA is then transferred to the inner mitochondrial membrane to continue cardiolipin synthesis. Fourth, magnesium-dependent phosphatidate cytidylyltransferase catalyzes the conversion of PA into CDP-diacylglycerol. Fifth, CDP-diacylglycerol--glycerol-3-phosphate 3-phosphatidyltransferase synthesizes phosphatidylglycerophosphate (PGP). Sixth, phosphatidylglycerophosphatase and protein-tyrosine phosphatase dephosphorylates PGP to form phosphatidylglycerol (PG). Last, cardiolipin synthase catalyzes the synthesis of cardiolipin by transferring a phosphatidyl group from a second CDP-diacylglycerol to PG. It requires a divalent metal cation cofactor.

References
PMID 16678169, PMID 21173190, PMID 22409430, PMID 18238778, PMID 24549054, PMID 7772607, PMID 14702039, PMID 17974005